One subsystem of 16bestgem Phytophthora infestans, a genome-scale metabolic model of Phytophthora infestans: 3 reactions and 10 genes.

1. adenosine deaminase
   2'-deoxyadenosine + H2O + H+ → 2'-deoxyinosine + ammonium  (cytosol)
   Genes: (PITG_07316T0) or (PITG_03615T0) or (PITG_16336T0) or (PITG_10903T0) or (PITG_04666T0 and PITG_20401T0) or (PITG_06977T0 and PITG_20614T0)

2. Deoxyinosine:orthophosphate ribosyltransferase
   2'-deoxyinosine + phosphate ⇌ hypoxanthine + 2-deoxy-α-D-ribose 1-phosphate  (cytosol)
   Genes: PITG_17711T0 and PITG_16203T0

3. Deoxyguanosine:orthophosphate ribosyltransferase
   2'-deoxyguanosine + phosphate ⇌ guanine + 2-deoxy-α-D-ribose 1-phosphate  (cytosol)
   Genes: PITG_17711T0 and PITG_16203T0

Genes: PITG_07316T0, PITG_03615T0, PITG_16336T0, PITG_10903T0, PITG_04666T0, PITG_20401T0, PITG_06977T0, PITG_20614T0, PITG_17711T0, PITG_16203T0

Subsystem: purine deoxyribonucleosides degradation II